Methane metabolism in Bacteroides xylanisolvens XB1A
Subsystem of Path2Models BMID000000142108, a genome-scale metabolic model of Bacteroides xylanisolvens XB1A. It holds 18 reactions and 23 genes.
The model assigns no subsystems; reactions are grouped by the KEGG pathway of their KEGG reaction, so a group may be only a fragment of its pathway. Arrows are two-way because the pipeline did not curate directions.

1. D-fructose-1,6-bisphosphate D-glyceraldehyde-3-phosphate-lyase (glycerone-phosphate-forming) (MNXR2184_i), EC 4.1.2.13
   D-fructofuranose 1,6-bisphosphate(4-) ⇌ D-glyceraldehyde 3-phosphate + glycerone phosphate  (intracellular)
   Genes: BXY_46910
   KEGG R01068, R01070

2. ATP:D-fructose-6-phosphate 1-phosphotransferase (MNXR39694_i), EC 2.7.1.11
   H(+) + D-fructofuranose 1,6-bisphosphate(4-) + ADP ⇌ ATP + beta-D-fructofuranose 6-phosphate(2-)  (intracellular)
   Genes: BXY_12410 or BXY_26550
   KEGG R00756, R04779

3. D-Fructose-1,6-bisphosphate 1-phosphohydrolase (MNXR39683_i), EC 3.1.3.11
   H2O + D-fructofuranose 1,6-bisphosphate(4-) ⇌ beta-D-fructofuranose 6-phosphate(2-) + phosphate  (intracellular)
   Genes: BXY_12410 or BXY_26550
   KEGG R00762, R04780

4. (S)-malate:NAD+ oxidoreductase (MNXR3464_i), EC 1.1.1.299, 1.1.1.37, 1.1.1.38
   H(+) + NADH(2-) + oxaloacetate ⇌ NAD(+) + (S)-malate  (intracellular)
   Genes: BXY_17090 or BXY_30180
   KEGG R00342

5. 3-Phospho-D-glycerate:NAD+ 2-oxidoreductase (MNXR4184_i), EC 1.1.1.95
   H(+) + NADH(2-) + 3-phospho-hydroxypyruvate ⇌ 3-phospho-D-glycerate + NAD(+)  (intracellular)
   Genes: BXY_07310
   KEGG R01513

6. 2-Phospho-D-glycerate 2,3-phosphomutase (MNXR4195_i), EC 5.4.2.1, 5.4.2.4
   3-phospho-D-glycerate ⇌ 2-phospho-D-glycerate  (intracellular)
   Genes: BXY_09920 or BXY_27430 or BXY_46520
   KEGG R01518

7. 2-phospho-D-glycerate hydro-lyase (phosphoenolpyruvate-forming) (MNXR1898_i), EC 4.2.1.11
   H2O + phosphoenolpyruvate ⇌ 2-phospho-D-glycerate  (intracellular)
   Genes: BXY_36890
   KEGG R00658

8. 3-Phosphoserine:2-oxoglutarate aminotransferase (MNXR32268_i), EC 2.6.1.52
   2-oxoglutarate + O-phospho-L-serine ⇌ 3-phospho-hydroxypyruvate + L-glutamate  (intracellular)
   Genes: BXY_07320
   KEGG R04173

9. O-phospho-L-serine phosphohydrolase (MNXR4486_i), EC 3.1.3.2, 3.1.3.26, 3.1.3.3, 3.1.3.8
   H2O + O-phospho-L-serine ⇌ L-serine + phosphate  (intracellular)
   Genes: BXY_05450
   KEGG R00582

10. 5,10-Methylenetetrahydrofolate:glycine hydroxymethyltransferase (MNXR2619_i), EC 2.1.2.1
   (6R)-5,10-methylenetetrahydrofolate + H2O + glycine ⇌ L-serine + (6S)-5,6,7,8-tetrahydrofolate  (intracellular)
   Genes: BXY_02890 or BXY_36950
   KEGG R00945

11. 5,10-methylenetetrahydromethanopterin:glycine hydroxymethyltransferase (MNXR18595_i), EC 2.1.2.-, 2.1.2.1
   H2O + glycine + 5,10-methylenetetrahydromethanopterin(3-) ⇌ L-serine + 5,6,7,8-tetrahydromethanopterin(3-)  (intracellular)
   Genes: BXY_02890
   KEGG R09099

12. L-Serine:glyoxylate aminotransferase (MNXR5465_i), EC 2.6.1.45
   L-serine + glyoxylate ⇌ glycine + 3-hydroxypyruvate  (intracellular)
   Genes: BXY_02890
   KEGG R00588

13. acetyl-CoA:phosphate acetyltransferase (MNXR4502_i), EC 2.3.1.8
   CoA + acetyl phosphate(2-) ⇌ acetyl-CoA(4-) + phosphate  (intracellular)
   Genes: BXY_29760
   KEGG R00230

14. Acetate:CoA ligase (AMP-forming) (MNXR453_i), EC 6.2.1.1
   diphosphate(3-) + AMP + acetyl-CoA(4-) ⇌ CoA + acetate + ATP  (intracellular)
   Genes: BXY_48060
   KEGG R00235

15. ATP:acetate phosphotransferase (MNXR390_i), EC 2.7.2.1, 2.7.2.15
   acetyl phosphate(2-) + ADP ⇌ acetate + ATP  (intracellular)
   Genes: BXY_29770
   KEGG R00315

16. pyruvate:ferredoxin 2-oxidoreductase (CoA-acetylating) (MNXR56605_i), EC 1.2.7.-, 1.2.7.1
   H(+) + CO(2) + reduced ferredoxin + acetyl-CoA(4-) ⇌ CoA + oxidized ferredoxin + pyruvate  (intracellular)
   Genes: BXY_15190 or BXY_23280 or BXY_40630 or BXY_14220
   KEGG R01196

17. ATP:pyruvate,water phosphotransferase (MNXR4414_i), EC 2.7.9.2
   H2O + pyruvate + ATP ⇌ 2 H(+) + AMP + phosphoenolpyruvate + phosphate  (intracellular)
   Genes: BXY_20210
   KEGG R00199

18. phosphate:oxaloacetate carboxy-lyase (adding phosphate;phosphoenolpyruvate-forming) (MNXR4381_i), EC 4.1.1.31
   H(+) + oxaloacetate + phosphate ⇌ CO(2) + H2O + phosphoenolpyruvate  (intracellular)
   Genes: BXY_19220
   KEGG R00345

Genes: BXY_46910, BXY_36890, BXY_09920, BXY_27430, BXY_46520, BXY_12410, BXY_26550, BXY_48060, BXY_17090, BXY_30180, BXY_07310, BXY_07320, BXY_05450, BXY_02890, BXY_36950, BXY_29760, BXY_29770, BXY_15190, BXY_23280, BXY_40630, BXY_14220, BXY_19220, BXY_20210